Sulfoquinovose metabolism - Rhodococcus sp. M8-33
KEGG pathway rhoq00566
Organism: Rhodococcus sp. M8-33 (Prokaryotes > Bacteria > Actinomycetota > Rhodococcus)
The steps and any description are KEGG's general ones. This genome's genes are matched to them by orthology.
Only part of this genome's gene assignments is listed here.

## Reactions
- (2R)-3-Sulfolactate <=> 3-Sulfopyruvate. (2R)-3-Sulfolactate + NAD+ <=> 3-Sulfopyruvate + NADH + H+ (R07136, EC 1.1.1.37). Catalysed by malate dehydrogenase: QWW98_02090.
